Enterobacter-Hormaechei (paromita98/RECONSTRUCTION-OF-GENOME-SCALE-METABOLIC-MODEL): coumarin biosynthesis (via 2-coumarate)
Organism: Enterobacter hormaechei
15 reactions and 3 genes.

1. cellobiose glucohydrolase (rxn00020_c0), EC 3.2.1.21
   H2O + CELB => 2 beta-D-Glucose  (cytosol)
   Genes: NZ_CP035385_1_1968035_1970356 or NZ_CP035385_1_3167167_3164984 or NZ_CP035385_1_53846_52509

2. cellobiose glucohydrolase (rxn00222_c0), EC 3.2.1.21
   H2O + CELB => 2 D-Glucose  (cytosol)
   Genes: NZ_CP035385_1_1968035_1970356 or NZ_CP035385_1_3167167_3164984 or NZ_CP035385_1_53846_52509

3. beta-glucosidase (methyl-alpha-D-glucoside) (rxn09978_c0), EC 3.2.1.21
   H2O + alpha-Methyl-D-glucoside <=> D-Glucose + Methanol  (cytosol)
   Genes: NZ_CP035385_1_1968035_1970356 or NZ_CP035385_1_3167167_3164984 or NZ_CP035385_1_53846_52509

4. beta-glucosidase (rxn09979_c0), EC 3.2.1.21
   H2O + beta-Methylglucoside <=> D-Glucose + Methanol  (cytosol)
   Genes: NZ_CP035385_1_1968035_1970356 or NZ_CP035385_1_3167167_3164984 or NZ_CP035385_1_53846_52509

5. beta-D-Glucosyl-2-coumarinate glucohydrolase (rxn03402_c0), EC 3.2.1.21
   H2O + beta-D-Glucosyl-2-coumarinate => D-Glucose + 2-Coumarinate  (cytosol)
   Genes: NZ_CP035385_1_1968035_1970356 or NZ_CP035385_1_3167167_3164984 or NZ_CP035385_1_53846_52509

6. D-Glucoside glucohydrolase (rxn06403_c0), EC 3.2.1.21
   H2O + D-Glucoside => D-Glucose + ROH  (cytosol)
   Genes: NZ_CP035385_1_1968035_1970356 or NZ_CP035385_1_3167167_3164984 or NZ_CP035385_1_53846_52509

7. Cyanoglycoside glucohydrolase (rxn06823_c0), EC 3.2.1.21
   H2O + Cyanoglycoside => D-Glucose + Cyanohydrin  (cytosol)
   Genes: NZ_CP035385_1_1968035_1970356 or NZ_CP035385_1_3167167_3164984 or NZ_CP035385_1_53846_52509
   KEGG R04949; MetaNetX MNXR109242

8. cellobiose glucohydrolase (rxn15007_c0), EC 3.2.1.21
   H2O + beta-Cellobiose => 2 beta-D-Glucose  (cytosol)
   Genes: NZ_CP035385_1_1968035_1970356 or NZ_CP035385_1_3167167_3164984 or NZ_CP035385_1_53846_52509

9. cellobiose glucohydrolase (rxn15033_c0), EC 3.2.1.21
   H2O + alpha-Cellobiose => 2 ALPHA-D-GLUCOSE  (cytosol)
   Genes: NZ_CP035385_1_1968035_1970356 or NZ_CP035385_1_3167167_3164984 or NZ_CP035385_1_53846_52509

10. Cyanoglycoside glucohydrolase (rxn15501_c0), EC 3.2.1.21
   H2O + Cyanoglycoside => beta-D-Glucose + Cyanohydrin  (cytosol)
   Genes: NZ_CP035385_1_1968035_1970356 or NZ_CP035385_1_3167167_3164984 or NZ_CP035385_1_53846_52509

11. Cyanoglycoside glucohydrolase (rxn15502_c0), EC 3.2.1.21
   H2O + Cyanoglycoside => Cyanohydrin + ALPHA-D-GLUCOSE  (cytosol)
   Genes: NZ_CP035385_1_1968035_1970356 or NZ_CP035385_1_3167167_3164984 or NZ_CP035385_1_53846_52509

12. beta-D-Glucosyl-2-coumarinate glucohydrolase (rxn15505_c0), EC 3.2.1.21
   H2O + beta-D-Glucosyl-2-coumarinate => beta-D-Glucose + 2-Coumarinate  (cytosol)
   Genes: NZ_CP035385_1_1968035_1970356 or NZ_CP035385_1_3167167_3164984 or NZ_CP035385_1_53846_52509

13. beta-D-Glucosyl-2-coumarinate glucohydrolase (rxn15506_c0), EC 3.2.1.21
   H2O + beta-D-Glucosyl-2-coumarinate => 2-Coumarinate + ALPHA-D-GLUCOSE  (cytosol)
   Genes: NZ_CP035385_1_1968035_1970356 or NZ_CP035385_1_3167167_3164984 or NZ_CP035385_1_53846_52509

14. 1,4-beta-D-Glucan glucohydrolase (rxn15575_c0), EC 3.2.1.21
   H2O + Cellulose => beta-D-Glucose  (cytosol)
   Genes: NZ_CP035385_1_1968035_1970356 or NZ_CP035385_1_3167167_3164984 or NZ_CP035385_1_53846_52509

15. Extracellular cellulose degradation (rxn90112_c0), EC 3.2.1.21
   499 H2O + Cellulose-e0 => 500 D-Glucose  (extracellular space)
   Genes: NZ_CP035385_1_1968035_1970356 or NZ_CP035385_1_3167167_3164984 or NZ_CP035385_1_53846_52509

Genes: NZ_CP035385_1_1968035_1970356, NZ_CP035385_1_3167167_3164984, NZ_CP035385_1_53846_52509